Pathway: Lysine degradation - Yersinia pseudotuberculosis ATCC 6904
KEGG pathway ypq00310
Organism: Yersinia pseudotuberculosis ATCC 6904 (Prokaryotes > Bacteria > Enterobacteria > Yersinia)
Derived from the reference map by orthology, which does not show that the pathway is active here.
Class: Metabolism > Amino acid metabolism

Reactions
5-Oxopentanoate <=> Glutarate. 5-Oxopentanoate + NAD+ + H2O <=> Glutarate + NADH + H+ (R02401, EC 1.2.1.20). Catalysed by succinate-semialdehyde dehydrogenase / glutarate-semialdehyde dehydrogenase: DJ40_2871, DJ40_907.
Crotonoyl-CoA => (S)-3-Hydroxybutanoyl-CoA. (S)-3-Hydroxybutanoyl-CoA <=> Crotonoyl-CoA + H2O (R03026, EC 4.2.1.17). Catalysed by 3-hydroxyacyl-CoA dehydrogenase / enoyl-CoA hydratase / 3-hydroxybutyryl-CoA epimerase: fadJ (DJ40_3908); 3-hydroxyacyl-CoA dehydrogenase / enoyl-CoA hydratase / 3-hydroxybutyryl-CoA epimerase / enoyl-CoA isomerase: fadB (DJ40_2154).
(S)-3-Hydroxybutanoyl-CoA <=> Acetoacetyl-CoA. (S)-3-Hydroxybutanoyl-CoA + NAD+ <=> Acetoacetyl-CoA + NADH + H+ (R01975, EC 1.1.1.35). Catalysed by 3-hydroxyacyl-CoA dehydrogenase / enoyl-CoA hydratase / 3-hydroxybutyryl-CoA epimerase: fadJ; 3-hydroxyacyl-CoA dehydrogenase / enoyl-CoA hydratase / 3-hydroxybutyryl-CoA epimerase / enoyl-CoA isomerase: fadB.
L-Lysine <=> D-Lysine (R00460, EC 5.1.1.10). Catalysed by amino-acid racemase: DJ40_3919; amino-acid racemase: alr (DJ40_4176).
(R)-2-Hydroxyglutarate <=> 2-Oxoglutarate (R13036, EC 1.1.-.-). Catalysed by (R)-2-hydroxyglutarate dehydrogenase: DJ40_4269.
[Dihydrolipoyllysine-residue succinyltransferase] S-glutaryldihydrolipoyllysine => Glutaryl-CoA. Glutaryl-CoA + Enzyme N6-(dihydrolipoyl)lysine <=> CoA + [Dihydrolipoyllysine-residue succinyltransferase] S-glutaryldihydrolipoyllysine (R02571, EC 2.3.1.61). Catalysed by 2-oxoglutarate dehydrogenase E2 component (dihydrolipoamide succinyltransferase): sucB (DJ40_1099).
Enzyme N6-(dihydrolipoyl)lysine => Enzyme N6-(lipoyl)lysine. Enzyme N6-(dihydrolipoyl)lysine + NAD+ <=> Enzyme N6-(lipoyl)lysine + NADH + H+ (R07618, EC 1.8.1.4). Catalysed by dihydrolipoyl dehydrogenase: lpdA (DJ40_1657), DJ40_2305.
